Arginine and proline metabolism,2-Oxocarboxylic acid metabolism,MetaCyc:L-arginine biosynthesis II (acetyl cycle),MetaCyc:L-ornithine biosynthesis I in Arabidopsis thaliana
Subsystem of pcm.v1 (emilpaulitz/PCM), a genome-scale metabolic model of Arabidopsis thaliana. It holds 4 reactions and 6 genes.

1. N2-Acetyl-L-ornithine:2-oxoglutarate aminotransferase (R02283), EC 2.6.1.11
   alpha-Ketoglutarate, 2-Oxoglutarate + H+, proton + N-Acetylornithine ⇌ Glutamate + N-Acetyl-L-glutamate 5-semialdehyde  (chloroplast)
   Genes: WIN1

2. acetyl-CoA:L-glutamate N-acetyltransferase (R00259)
   [FA0705] CoA 2:0 [Acetyl coenzyme A] + Glutamate + H+, proton ⇌ Coenzyme A + N-Acetyl-L-glutamate  (chloroplast)
   Genes: AT2G37500 or NAGS2 or NAGS1

3. ATP:N-acetyl-L-glutamate 5-phosphotransferase (R02649), EC 2.7.2.8
   Adenosine 5-triphosphate + H+, proton + N-Acetyl-L-glutamate ⇌ Adenosine 5-diphosphate + N-Acetyl-L-glutamate 5-phosphate  (chloroplast)
   Genes: NAGK

4. N-acetyl-L-glutamate-5-semialdehyde:NADP+ 5-oxidoreductase (phosphrylating) (R03443), EC 1.2.1.38
   Nicotinamide adenine dinucleotide phosphate + Orthophosphate + H+, proton + N-Acetyl-L-glutamate 5-semialdehyde ⇌ Nicotinamide adenine dinucleotide phosphate - reduced + N-Acetyl-L-glutamate 5-phosphate  (chloroplast)
   Genes: AT2G19940

Genes: WIN1, NAGK, AT2G19940, AT2G37500, NAGS2, NAGS1